Path2Models BMID000000142103: Fatty acid elongation
Organism: Pasteurella multocida subsp. multocida str. 3480
1 reaction and 4 genes.
The model assigns no subsystems; reactions are grouped by the KEGG pathway of their KEGG reaction, so a group may be only a fragment of its pathway. Arrows are two-way because the pipeline did not curate directions.

- H2O + palmitoyl-CoA <=> H(+) + palmitate + CoA in the intracellular. Palmitoyl-CoA hydrolase (EC 3.1.2.2, 3.1.2.22), encoded by NT08PM_0991 or NT08PM_0730 or NT08PM_0326 or NT08PM_0565.